AGORA 1.03 Lysinibacillus sphaericus C3-41: Valine, leucine, and isoleucine metabolism
Organism: Lysinibacillus sphaericus C3-41
44 reactions and 49 genes.

1. 3-hydroxyisobutyryl-CoA hydrolase, EC 3.1.2.4
   (S)-3-Hydroxyisobutyryl-CoA + H2O => 3-hydroxy-2-methylpropanoate + CoA + H+  (cytosol)
   Genes: g.1506.peg.2395 or g.1506.peg.2395

2. 3 hydroxyisobutyrate dehydrogenase
   3-hydroxy-2-methylpropanoate + NAD+ => 2-methyl-3-oxopropanoate + H+ + NADH  (cytosol)
   Genes: (g.1506.peg.372 or g.1506.peg.598) or (g.1506.peg.4040 or g.1506.peg.1806 or g.1506.peg.4272) or (g.1506.peg.598 or g.1506.peg.372)

3. methylmalonate-semialdehyde dehydrogenase, EC 1.2.1.27
   2-methyl-3-oxopropanoate + CoA + NAD+ => CO2 + NADH + Propanoyl-CoA  (cytosol)
   Genes: g.1506.peg.1375 or g.1506.peg.96 or g.1506.peg.168

4. dihydroxy-acid dehydratase (2,3-dihydroxy-3-methylbutanoate), EC 4.2.1.9
   (R)-2,3-Dihydroxy-3-methylbutanoate => 3-methyl-2-oxobutanoate + H2O  (cytosol)
   Genes: 444177.5.peg.3472

5. Branched-chain alpha-keto acid dehydrogenase, E1 component, beta subunit (EC 1.2.4.4)
   3-methyl-2-oxobutanoate + H+ + Thiamine diphosphate => 2-Methyl-1-hydroxypropyl-TPP + CO2  (cytosol)
   Genes: g.1506.peg.2551 and g.1506.peg.2778

6. LPAMMPT
   2-Methyl-1-hydroxypropyl-TPP + lipoamide <=> S-(2-Methylpropanoyl)-dihydrolipoamide + Thiamine diphosphate  (cytosol)
   Genes: g.1506.peg.2778 and g.1506.peg.2551

7. 2-methylpropanoyl-coa[c]:enzyme N6-(dihydrolipoyl)lysine
   dihydrolipoamide + isobutyryl-CoA(4-) <=> S-(2-Methylpropanoyl)-dihydrolipoamide + CoA  (cytosol)
   Genes: g.1506.peg.2572

8. 3 methyl 2 oxopentanoate decarboxylase
   3-methyl-2-oxopentanoate + H+ + Thiamine diphosphate => 2-Methyl-1-hydroxybutyl-TPP + CO2  (cytosol)
   Genes: g.1506.peg.2778 and g.1506.peg.2551

9. LPAMMBT2
   2-Methyl-1-hydroxybutyl-TPP + lipoamide <=> S-(2-Methylbutanoyl)-dihydrolipoamide + Thiamine diphosphate  (cytosol)
   Genes: g.1506.peg.2778 and g.1506.peg.2551

10. (S)-2-methylbutanoyl-CoA:enzyme N6-(dihydrolipoyl)lysine S-(2-methylbutanoyl)transferase
   2-methylbutanoyl-CoA(4-) + dihydrolipoamide <=> S-(2-Methylbutanoyl)-dihydrolipoamide + CoA  (cytosol)
   Genes: g.1506.peg.2572

11. 3-methylbutanoyl-CoA:enzyme N6-(dihydrolipoyl)lysine
   dihydrolipoamide + Isovaleryl-CoA <=> S-(2-Methylbutanoyl)-dihydrolipoamide + CoA  (cytosol)
   Genes: g.1506.peg.2572

12. 4-methyl-2-oxopentanoate decarboxylase
   4-methyl-2-oxopentanoate + H+ + Thiamine diphosphate => 3-Methyl-1-hydroxybutyl-TPP + CO2  (cytosol)
   Genes: g.1506.peg.2778 and g.1506.peg.2551

13. LPAMMBT
   3-Methyl-1-hydroxybutyl-TPP + lipoamide <=> S-(3-Methylbutanoyl)-dihydrolipoamide + Thiamine diphosphate  (cytosol)
   Genes: g.1506.peg.2778 and g.1506.peg.2551

14. (S)-2-Aceto-2-hydroxybutanoate pyruvate-lyase (carboxylating)
   2-Oxobutanoate + Hydroxy ethyl Thiamin diphosphate <=> (S)-2-Aceto-2-hydroxybutanoate + Thiamine diphosphate  (cytosol)
   Genes: 444177.5.peg.3470 or 444177.5.peg.3471

15. (S)-2-Aceto-2-hydroxybutanoate isomerase
   (S)-2-Aceto-2-hydroxybutanoate <=> (R)-3-Hydroxy-3-methyl-2-oxopentanoate  (cytosol)
   Genes: g.1506.peg.2621 or g.1506.peg.2621

16. (R)-2,3-Dihydroxy-3-methylpentanoate:NADP+ oxidoreductase
   (R)-2,3-Dihydroxy-3-methylpentanoate + NADP+ <=> (R)-3-Hydroxy-3-methyl-2-oxopentanoate + H+ + NADPH  (cytosol)
   Genes: g.1506.peg.2621 or g.1506.peg.2621

17. ketol-acid reductoisomerase (2-Acetolactate), EC 1.1.1.86
   (S)-2-Aceto-2-hydroxybutanoate + H+ + NADPH <=> (R)-2,3-Dihydroxy-3-methylpentanoate + NADP+  (cytosol)
   Genes: 444177.5.peg.3469

18. Dihydroxy-acid dehydratase (2,3-dihydroxy-3-methylpentanoate), EC 4.2.1.9
   (R)-2,3-Dihydroxy-3-methylpentanoate => 3-methyl-2-oxopentanoate + H2O  (cytosol)
   Genes: 444177.5.peg.3472

19. ile-L[c]:nad[c]+ oxidoreductase(deaminating)
   H2O + L-isoleucine + NAD+ <=> 3-methyl-2-oxopentanoate + H+ + NADH + Ammonium  (cytosol)
   Genes: 444177.5.peg.3574

20. 2-oxoisovalerate dehydrogenase (acylating; 3-methyl-2-oxopentanoate), EC 1.2.1, 1.2.1.25
   3-methyl-2-oxopentanoate + CoA + NAD+ => 2-methylbutanoyl-CoA(4-) + CO2 + NADH  (cytosol)

21. (S)-2-methylbutanoyl-CoA:oxygen 2,3-oxidoreductase, EC 1.3.99.2
   2 2-methylbutanoyl-CoA(4-) + O2 => 2 2-methylcrotonoyl-CoA(4-) + 2 H2O  (cytosol)
   Genes: g.1506.peg.532 or g.1506.peg.4279 or g.1506.peg.2145 or g.1506.peg.4772 or g.1506.peg.4775 or g.1506.peg.924 or g.1506.peg.4235

22. pyruvatethiamin diphosphate acetaldehydetransferase
   H+ + pyruvate + Thiamine diphosphate => CO2 + Hydroxy ethyl Thiamin diphosphate  (cytosol)
   Genes: 444177.5.peg.3470 or 444177.5.peg.3471

23. 2-Acetolactate pyruvate-lyase (carboxylating), EC 2.2.1.6
   (S)-2-Acetolactate + Thiamine diphosphate <=> Hydroxy ethyl Thiamin diphosphate + pyruvate  (cytosol)
   Genes: 444177.5.peg.3470 or 444177.5.peg.3471

24. Lipoamide synthase
   S-Acetyldihydrolipoamide + Thiamine diphosphate => Hydroxy ethyl Thiamin diphosphate + lipoamide  (cytosol)
   Genes: g.1506.peg.67 and g.1506.peg.450

25. 3-methyl-2-oxobutanoate synthase
   3-Carboxy-3-hydroxy-4-methylpentanoate + CoA + H+ <=> 3-methyl-2-oxobutanoate + Acetyl-CoA + H2O  (cytosol)
   Genes: 444177.5.peg.3468 or 444177.5.peg.4505 or 444177.5.peg.4506

26. Valine dehydrogenase (NAD+)
   H2O + NAD+ + L-valine <=> 3-methyl-2-oxobutanoate + H+ + NADH + Ammonium  (cytosol)
   Genes: g.1506.peg.2261

27. 2-oxoisovalerate dehydrogenase (acylating; 3-methyl-2-oxobutanoate), EC 1.2.1.25
   3-methyl-2-oxobutanoate + CoA + NAD+ => CO2 + isobutyryl-CoA(4-) + NADH  (cytosol)

28. acyl-CoA dehydrogenase (Isobutiryl-CoA), EC 1.3.99.2
   2 isobutyryl-CoA(4-) + O2 => 2 2-Methylprop-2-enoyl-CoA + 2 H2O  (cytosol)
   Genes: g.1506.peg.4775 or g.1506.peg.924 or g.1506.peg.532 or g.1506.peg.4279 or g.1506.peg.2145 or g.1506.peg.4772 or g.1506.peg.4235

29. 3-isopropylmalate dehydrogenase (EC 1.1.1.85)
   3-Carboxy-2-hydroxy-4-methylpentanoate + NAD+ <=> 3-Carboxy-4-methyl-2-oxopentanoate + H+ + NADH  (cytosol)
   Genes: 444177.5.peg.3467

30. 2-Oxo-4-methyl-3-carboxypentanoate decarboxylation, EC 1.1.1.85
   3-Carboxy-4-methyl-2-oxopentanoate + H+ => 4-methyl-2-oxopentanoate + CO2  (cytosol)
   Genes: g.1506.peg.2535

31. Leucine Transaminase, EC 2.6.1.42, 2.6.1.6, 2.6.1.67
   2-Oxoglutarate + L-leucine <=> 4-methyl-2-oxopentanoate + L-glutamate(1-)  (cytosol)

32. L-leucine:NAD+ oxidoreductase(deaminating), EC 1.4.1.9
   H2O + L-leucine + NAD+ <=> 4-methyl-2-oxopentanoate + H+ + NADH + Ammonium  (cytosol)
   Genes: 444177.5.peg.3574

33. 2-oxoisovalerate dehydrogenase (acylating; 4-methyl-2-oxopentaoate), EC 1.2.1, 1.2.1.25
   4-methyl-2-oxopentanoate + CoA + NAD+ <=> CO2 + Isovaleryl-CoA + NADH  (cytosol)

34. 3-Methylbutanoyl-CoA:(acceptor) 2,3-oxidoreductase
   FAD + Isovaleryl-CoA <=> 3-methylbut-2-enoyl-CoA(4-) + FADH2  (cytosol)
   Genes: g.1506.peg.573 or g.1506.peg.4216

35. Methylcrotonyl-CoA carboxylase
   3-methylbut-2-enoyl-CoA(4-) + ATP + Bicarbonate <=> trans-3-methylglutaconyl-CoA(5-) + ADP + H+ + phosphate  (cytosol)
   Genes: (g.1506.peg.809 or g.1506.peg.539) and g.1506.peg.93

36. (S)-3-Hydroxy-3-methylglutaryl-CoA hydro-lyase
   Hydroxymethylglutaryl-CoA <=> trans-3-methylglutaconyl-CoA(5-) + H2O  (cytosol)
   Genes: g.1506.peg.308 or g.1506.peg.308

37. 3-isopropylmalate dehydratase, EC 4.2.1.33
   3-Carboxy-2-hydroxy-4-methylpentanoate <=> 2-Isopropylmaleate + H2O  (cytosol)
   Genes: 444177.5.peg.3465 or 444177.5.peg.3466

38. 2-isopropylmalate hydratase, EC 4.2.1.33
   2-Isopropylmaleate + H2O <=> 3-Carboxy-3-hydroxy-4-methylpentanoate  (cytosol)
   Genes: g.1506.peg.2740 or g.1506.peg.2888 or (g.1506.peg.2740 and g.1506.peg.2888)

39. ketol-acid reductoisomerase (2,3-dihydroxy-3-methylbutanoate), EC 1.1.1.383, 1.1.1.86
   (R)-2,3-Dihydroxy-3-methylbutanoate + NADP+ <=> (S)-2-Acetolactate + H+ + NADPH  (cytosol)
   Genes: 444177.5.peg.3469

40. (S)-2-Acetolactate isomerase
   (S)-2-Acetolactate <=> 2-Oxo-3-hydroxyisovalerate  (cytosol)
   Genes: g.1506.peg.2621

41. ketol-acid reductoisomerase (2,3-dihydroxy-3-methylbutanoate)
   (R)-2,3-Dihydroxy-3-methylbutanoate + NADP+ <=> 2-Oxo-3-hydroxyisovalerate + H+ + NADPH  (cytosol)
   Genes: 444177.5.peg.3469

42. 2-Methylacetyl-CoA thiolase, EC 2.3.1.16, 2.3.1.9
   2-methylacetoacetyl-CoA(4-) + CoA => Acetyl-CoA + Propanoyl-CoA  (cytosol)
   Genes: g.1506.peg.286 or (g.1506.peg.1675 or g.1506.peg.44 or g.1506.peg.4362)

43. methylmalonate-semialdehyde dehydrogenase (malonic semialdehyde), EC 1.2.1, 1.2.1.18, 1.2.1.27
   CoA + 3-oxopropanoate + NAD+ => Acetyl-CoA + CO2 + NADH  (cytosol)
   Genes: g.1506.peg.1375 or g.1506.peg.96 or g.1506.peg.168

44. 3-oxoacid CoA-transferase (Succinyl-CoA: acetoacetate), EC 2.8.3.5
   acetoacetate + Succinyl-CoA => Acetoacetyl-CoA + Succinate  (cytosol)
   Genes: g.1506.peg.4340 or g.1506.peg.4121